One subsystem of EMBL GEMs Bacillus rubiinfantis, a genome-scale metabolic model of Bacillus rubiinfantis: 13 reactions and 8 genes.
The model file names no subsystems; reactions are grouped by the subsystem or pathway that their identifiers have in BiGG, VMH, KEGG or MetaCyc, so a group may be only a fragment of its pathway.

reaction | equation | compartment | EC | gene rule | PMID
3  nucleotidase  3  AMP | H2O + 3'-AMP => Adenosine + Phosphate | cytosol | 3.1.3.6 | WP_082193101.1 | -
3  nucleotidase  3  UMP | H2O + 3'-UMP => Phosphate + Uridine | cytosol | 3.1.3.6 | WP_082193101.1 | -
3  nucleotidase  3  cMP | H2O + 3'-cmp => Cytidine + Phosphate | cytosol | 3.1.3.6 | WP_082193101.1 | -
3  nucleotidase  guanosine 3  phosphate | H2O + 3'-GMP => Guanosine + Phosphate | cytosol | 3.1.3.6 | WP_082193101.1 | -
Deoxycytidine kinase | ATP + Deoxycytidine => ADP + DCMP + H+ | cytosol | 2.7.1.145, 2.7.1.213, 2.7.1.74 | WP_042354599.1 | -
Deoxyinosine kinase | ATP + Deoxyinosine => ADP + DIMP | cytosol | - | WP_042354600.1 | -
NAD kinase  GTP | GTP + NAD+ => GDP + H+ + NADP+ | cytosol | 2.7.1.23 | WP_042356461.1 | -
NAD kinase  dATP | DATP + NAD+ => DADP + H+ + NADP+ | cytosol | 2.7.1.23 | WP_042356461.1 | -
NAD kinase  dGTP | DGTP + NAD+ => DGDP + H+ + NADP+ | cytosol | 2.7.1.23 | WP_042356461.1 | -
NAD kinase  dCTP | DCTP + NAD+ => DCDP + H+ + NADP+ | cytosol | 2.7.1.23 | WP_042356461.1 | -
NAD kinase  dTTP | DTTP + NAD+ => DTDP + H+ + NADP+ | cytosol | 2.7.1.23 | WP_042356461.1 | -
Phosphoribosylformylglycinamidine synthase | ATP + N2-Formyl-N1-(5-phospho-D-ribosyl)glycinamide + L-Glutamine + H2O => ADP + 2-(Formamido)-N1-(5-phospho-D-ribosyl)acetamidine + L-Glutamate + 2 H+ + Phosphate | cytosol | 6.3.5.3 | WP_042357560.1 and WP_042357561.1 and WP_042357562.1 | -
Phosphoribosylaminoimidazole synthetase | ATP + 2-(Formamido)-N1-(5-phospho-D-ribosyl)acetamidine => ADP + 5-amino-1-(5-phospho-D-ribosyl)imidazole + H+ + Phosphate | cytosol | 6.3.3.1 | WP_042357558.1 | -

Subsystem: Nucleotides and nucleic acids